1261061.4 (emmamglass/bacterialvaginosis_interactions): Folate biosynthesis
Organism: Gardnerella pickettii JCP7719
8 reactions and 4 genes.
The model file names no subsystems; reactions are grouped by the subsystem or pathway that their identifiers have in BiGG, VMH, KEGG or MetaCyc, so a group may be only a fragment of its pathway.
Identifiers like rha:RHA1_ro06665 are KEGG genes, often of other species, which seem to stand in for this genome's matching genes.

- Chorismate + L-Glutamine ⇌ ADC + L-Glutamate in the cytosol. Aminodeoxychorismate Synthase (EC 2.6.1.85), encoded by rha:RHA1_ro06665.
- Dihydropteroate + ATP + L-Glutamate → Dihydrofolate + ADP + Phosphate + H+ in the cytosol. 7,8-dihydrofolate synthetase (EC 6.3.2.12, 6.3.2.17), encoded by gvg:HMPREF0421_21186.
- H2O + GTP → Formamidopyrimidine nucleoside triphosphate + H+ in the cytosol. Gtp 8,9-Hydrolase (EC 3.5.4.16), encoded by ful:C4N20_06915.
- H2O + Formamidopyrimidine nucleoside triphosphate ⇌ Formate + 2,5-Diaminopyrimidine nucleoside triphosphate + H+ in the cytosol. Formamidopyrimidine Nucleoside Triphosphate Amidohydrolase (EC 3.5.4.16), encoded by ful:C4N20_06915.
- 2,5-Diaminopyrimidine nucleoside triphosphate ⇌ 2,5-Diamino-6-(5'-triphosphoryl-3',4'-trihydroxy-2'-oxopentyl)- amino-4-oxopyrimidine in the cytosol. 2,5-Diaminopyrimidine Nucleoside Triphosphate Mutase (EC 3.5.4.16), encoded by ful:C4N20_06915.
- 2,5-Diamino-6-(5'-triphosphoryl-3',4'-trihydroxy-2'-oxopentyl)- amino-4-oxopyrimidine → 7,8-Dihydroneopterin 3'-triphosphate + H2O in the cytosol. 2-Amino-4-Hydroxy-6-(Erythro-1,2,3-Trihydroxypropyl) Dihydropteridine Triphosphate Hydrolase (EC 3.5.4.16), encoded by ful:C4N20_06915.
- Dihydroneopterin ⇌ Glycolaldehyde + 6-hydroxymethyl dihydropterin in the cytosol. Dihydroneopterin Aldolase (EC 4.1.2.25), encoded by gvg:HMPREF0421_20443.
- 6-hydroxymethyl dihydropterin + ATP ⇌ 2-Amino-4-hydroxy-6-hydroxymethyl-7-8-dihydropteridinediphosphate + AMP + 2 H+ in the cytosol. 2-amino-4-hydroxy-6-hydroxymethyldihydropteridine diphosphokinase (EC 2.7.6.3), encoded by gvg:HMPREF0421_20443.

Genes: rha:RHA1_ro06665, ful:C4N20_06915, gvg:HMPREF0421_21186, gvg:HMPREF0421_20443